1285191.0 (lanl/friendlyNets), a genome-scale metabolic model of Desulfolucanica intricata: subsystems with one or two reactions
The model file names no subsystems; reactions are grouped by the subsystem or pathway that their identifiers have in BiGG, VMH, KEGG or MetaCyc, so a group may be only a fragment of its pathway.

Pentose and glucuronate interconversions
1. UTP:alpha-D-glucose-1-phosphate uridylyltransferase (rxn00213_c0), EC 2.7.7.9
   UTP + Glucose-1-phosphate -> PPi + UDP-glucose  (cytosol)
   Genes: WP_082788860.1 or WP_066633670.1
2. UDP-glucose:NAD+ 6-oxidoreductase (rxn00211_c0), EC 1.1.1.22
   2 NAD + UDP-glucose + H2O <-> 2 NADH + UDPglucuronate + 3 H+  (cytosol)
   Genes: WP_066633801.1 or WP_066632798.1 or WP_082788882.1

Taurine and hypotaurine metabolism
1. ATP:acetate phosphotransferase (rxn00225_c0), EC 2.7.2.1, 2.7.2.15
   ATP + Acetate <-> Acetylphosphate + ADP  (cytosol)
   Genes: WP_066639325.1
2. acetyl-CoA:phosphate acetyltransferase (rxn00173_c0), EC 2.3.1.8
   Phosphate + Acetyl-CoA <-> CoA + Acetylphosphate  (cytosol)
   Genes: WP_066639328.1

Streptomycin biosynthesis
1. dTTP:alpha-D-glucose-1-phosphate thymidylyltransferase (rxn01675_c0), EC 2.7.7.24
   Glucose-1-phosphate + TTP -> PPi + dTDPglucose  (cytosol)
   Genes: WP_066633776.1
2. dTDPglucose 4,6-hydro-lyase (rxn01997_c0), EC 4.2.1.46
   dTDPglucose -> dTDP-4-oxo-6-deoxy-D-glucose + H2O  (cytosol)
   Genes: WP_066633714.1 or WP_066633775.1

Phenylalanine metabolism
1. acetaldehyde:NAD+ oxidoreductase (CoA-acetylating) (rxn00171_c0), EC 1.2.1.10
   Acetaldehyde + NAD + CoA <-> NADH + Acetyl-CoA + H+  (cytosol)
   Genes: WP_066636639.1 or WP_066635571.1 or WP_066636640.1 or WP_066635571.1
2. L-Phenylalanine:2-oxoglutarate aminotransferase (rxn00493_c0), EC 2.6.1.1, 2.6.1.5, 2.6.1.57
   2-Oxoglutarate + L-Phenylalanine <-> L-Glutamate + Phenylpyruvate  (cytosol)
   Genes: WP_066637148.1 or WP_066635794.1 or WP_066635794.1 or WP_066634097.1 or WP_066638779.1

poly(ribitol phosphate) wall teichoic acid biosynthesis I (B. subtilis)
1. UDP-N-acetyl-D-mannosamine:N-acetyl-beta-D-glucosaminyldiphosphoundecaprenol beta-1,4-N-acetylmannosaminyltransferase (rxn03852_c0), EC 2.4.1.187
   UDP-N-acetyl-D-mannosamine + Undecaprenyl diphospho N-acetyl-glucosamine <-> N-Acetyl-beta-D-mannosaminyl-1,4-N-acetyl-D- glucosaminyldiphosphoundecaprenol + UDP  (cytosol)
   Genes: WP_066633888.1

L-lysine biosynthesis I
1. L-Aspartate-4-semialdehyde hydro-lyase (adding pyruvate and cyclizing) (rxn01644_c0), EC 4.2.1.52
   L-Aspartate4-semialdehyde + Pyruvate -> Dihydrodipicolinate + 2 H2O + H+  (cytosol)
   Genes: WP_169799891.1

Carbon fixation in photosynthetic organisms
1. Sedoheptulose 1,7-bisphosphate D-glyceraldehyde-3-phosphate-lyase (rxn01334_c0), EC 4.1.2.-, 4.1.2.13
   Sedoheptulose 1,7-bisphosphate <-> D-Erythrose4-phosphate + Glycerone-phosphate  (cytosol)
   Genes: WP_066634072.1
2. D-Fructose 6-phosphate:D-glyceraldehyde-3-phosphate glycolaldehyde transferase (rxn00785_c0), EC 2.2.1.1
   D-fructose-6-phosphate + Glyceraldehyde3-phosphate <-> D-Xylulose5-phosphate + D-Erythrose4-phosphate  (cytosol)
   Genes: WP_066633621.1 or WP_066633625.1

Pyruvate metabolism
1. ATP:pyruvate,water phosphotransferase (rxn00147_c0), EC 2.7.9.2
   H2O + ATP + Pyruvate -> Phosphate + AMP + Phosphoenolpyruvate + 3 H+  (cytosol)
   Genes: WP_066633437.1 or WP_066636573.1
2. (S)-Malate:(acceptor) oxidoreductase (rxn00935_c0), EC 1.1.5.4
   FAD + H+ + L-Malate -> Oxaloacetate + FADH2  (cytosol)

Galactose metabolism
1. ATP:D-tagatose-6-phosphate 1-phosphotransferase (rxn02314_c0), EC 2.7.1.11, 2.7.1.144, 2.7.1.56
   D-Tagatose 6-phosphate + ATP -> D-Tagatose 1,6-biphosphate + ADP + H+  (cytosol)
   Genes: WP_066637040.1 or WP_066635644.1
2. UDPglucose 4-epimerase (rxn00214_c0), EC 5.1.3.2
   UDP-glucose <-> UDP-galactose  (cytosol)
   Genes: WP_066633772.1 or WP_066632815.1

superoxide radicals degradation
1. Superoxide:superoxide oxidoreductase (rxn00206_c0), EC 1.15.1.1
   O2 + H2O2 -> 2 O2- + 2 H+  (cytosol)
   Genes: WP_274428813.1

Starch and sucrose metabolism
1. Maltose:phosphate 1-beta-D-glucosyltransferase (rxn01132_c0), EC 2.4.1.8
   Maltose + Phosphate <-> D-Glucose + beta-D-Glucose 1-phosphate  (cytosol)
   Genes: WP_066639706.1 or WP_066637850.1

Aminoacyl-tRNA biosynthesis
1. L-Proline:tRNA(Pro) ligase (AMP-forming) (rxn06445_c0), EC 6.1.1.15
   tRNA(Pro) + ATP + L-Proline -> L-Prolyl-tRNA(Pro) + PPi + AMP + 2 H+  (cytosol)
   Genes: WP_066635281.1

rubber biosynthesis
1. Farnesyl diphosphate:Isopentenyl diphosphate farnesyl cistransferase (rxn03843_c0), EC 2.5.1.-
   Farnesyldiphosphate + Isopentenyldiphosphate -> trans,trans,cis-Geranylgeranyl diphosphate + PPi + H+  (cytosol)
   Genes: WP_066635263.1 or WP_066634683.1

Propanoate metabolism
1. propanoyl-CoA:phosphate propanoyltransferase (rxn00670_c0), EC 2.3.1.-, 2.3.1.222, 2.3.1.8
   Phosphate + Propionyl-CoA <-> Propionyl phosphate + CoA  (cytosol)
   Genes: WP_066639328.1
2. Propane-1,3-diol:NAD+ 1-oxidoreductase (rxn01710_c0), EC 1.1.1.1, 1.1.1.202
   Propanal + NADH + H+ <-> Optal + NAD  (cytosol)
   Genes: WP_066636639.1 or WP_066635571.1 or WP_066636640.1

Fructose and mannose metabolism
1. D-Fructose 1-phosphate D-glyceraldehyde-3-phosphate-lyase (rxn01870_c0), EC 4.1.2.13
   D-fructose-1-phosphate <-> D-Glyceraldehyde + Glycerone-phosphate  (cytosol)
   Genes: WP_066634072.1
2. D-Mannose 6-phosphate 1,6-phosphomutase (rxn01329_c0), EC 5.4.2.8
   D-mannose-6-phosphate <-> D-Mannose1-phosphate  (cytosol)
   Genes: WP_066637086.1

Glutathione metabolism
1. L-cysteinylglycine dipeptidase (rxn00650_c0), EC 3.4.11.1, 3.4.11.2, 3.4.11.23
   H2O + Cys-Gly <-> Glycine + L-Cysteine  (cytosol)
   Genes: WP_066640454.1 or WP_066637611.1

ATP biosynthesis
1. F(1)-ATPase (rxn08173_c0), EC 3.6.3.14, 7.1.2.2
   ADP [cytosol] + Phosphate [cytosol] + 4 H+ [extracellular space] <-> H2O [cytosol] + ATP [cytosol] + 3 H+ [cytosol]
   Genes: (WP_066633987.1 and WP_066633981.1 and WP_066633992.1 and WP_066633983.1 and WP_066633979.1 and WP_066633985.1) or WP_066633988.1 or WP_066633990.1 or WP_066633989.1
2. coupling factors (F0, F1 and CF1) (rxn10042_c0), EC 3.6.3.14, 7.1.2.2
   ADP [cytosol] + Phosphate [cytosol] + 4 H+ [extracellular space] -> H2O [cytosol] + ATP [cytosol] + 3 H+ [cytosol]

Tyrosine metabolism
1. 4-fumarylacetoacetate fumarylhydrolase (rxn00993_c0), EC 3.7.1.2
   Acetoacetate + H+ + Fumarate <-> Fumarylacetoacetate + H2O  (cytosol)
   Genes: WP_066636235.1
2. L-tyrosine:pyruvate aminotransferase (rxn16114_c0), EC 2.6.1.58
   Pyruvate + L-Tyrosine -> L-Alanine + p-hydroxyphenylpyruvate  (cytosol)

adenosylcobalamin biosynthesis II (aerobic)
1. S-adenosyl-L-methionine:uroporphyrinogen-III C-methyltransferase (rxn05005_c0), EC 2.1.1.107
   S-Adenosyl-L-methionine + UroporphyrinogenIII <-> Precorrin 1 + S-Adenosyl-homocysteine + H+  (cytosol)
   Genes: WP_066635962.1
2. S-adenosyl-L-methionine:precorrin-1 C-methyltransferase (rxn05006_c0), EC 2.1.1.107
   S-Adenosyl-L-methionine + Precorrin 1 <-> S-Adenosyl-homocysteine + Precorrin 2  (cytosol)
   Genes: WP_066635962.1

D-Alanine metabolism
1. alanine racemase (rxn00283_c0), EC 5.1.1.1
   L-Alanine <-> D-Alanine  (cytosol)
   Genes: WP_066638243.1
2. D-AlanineD-Alanine ligase (ADP-forming) (rxn00851_c0), EC 6.3.2.4
   ATP + 2 D-Alanine -> ADP + Phosphate + H+ + Ala-Ala  (cytosol)
   Genes: WP_082788967.1

Butanoate metabolism
1. Acetoacetate:CoA ligase (AMP-forming) (rxn00988_c0), EC 6.2.1.16
   ATP + CoA + Acetoacetate -> PPi + AMP + H+ + Acetoacetyl-CoA  (cytosol)
   Genes: WP_066637691.1

aerobic respiration I (cytochrome c)
1. dihydronicotinamide adenine dinucleotide-coenzyme Q reductase (rxn08975_c0), EC 1.6.5.2, 1.6.5.3, 1.6.5.9
   NADH + H+ + Ubiquinone-8 -> NAD + Ubiquinol-8  (cytosol)
   Genes: WP_066637603.1 or WP_066636075.1

acetoin degradation
1. acetyl-CoA:acetoin O-acetyltransferase (rxn09953_c0), EC 2.3.1.190
   ACTN + NAD + CoA <-> NADH + Acetyl-CoA + H+ + Acetaldehyde  (cytosol)
   Genes: WP_066636296.1 or WP_082788999.1

ophiobolin F biosynthesis
1. geranylgeranyl-diphosphate:isopentenyl-diphosphate transtransferase (rxn05287_c0), EC 2.5.1.81
   Geranylgeranyl diphosphate + Isopentenyldiphosphate -> pendp + PPi + H+  (cytosol)
   Genes: WP_066636333.1

enterobacterial common antigen biosynthesis
1. UDP-N-acetyl-D-glucosamine:undecaprenyl-phosphate N-acetyl-D-glucosamine phosphotransferase (rxn08040_c0), EC 2.7.8.33
   UDP-N-acetylglucosamine + Undecaprenylphosphate <-> UMP + Undecaprenyl diphospho N-acetyl-glucosamine  (cytosol)
   Genes: WP_114638016.1

Selenocompound metabolism
1. ATP:selenide, water phosphotransferase (rxn02569_c0), EC 2.7.9.3
   Selenide + H2O + ATP -> Selenophosphate + Phosphate + AMP + 2 H+  (cytosol)
   Genes: WP_082788990.1 or WP_082789020.1

Fatty acid elongation
1. butanoyl-CoA:acetyl-CoA C-butanoyltransferase (rxn00874_c0), EC 2.3.1.16, 2.3.1.9
   Acetyl-CoA + Butyryl-CoA <-> 3-Oxohexanoyl-CoA + CoA  (cytosol)
   Genes: WP_066635723.1 or WP_066635514.1

beta-Alanine metabolism
1. L-aspartate 1-carboxy-lyase (beta-alanine-forming) (rxn00346_c0), EC 4.1.1.11, 4.1.1.15
   L-Aspartate + H+ -> beta-Alanine + CO2  (cytosol)
   Genes: WP_066634360.1
2. (R)-Pantoate:beta-alanine ligase (AMP-forming) (rxn01791_c0), EC 6.3.2.1
   Pantoate + ATP + beta-Alanine -> PPi + AMP + 2 H+ + PAN  (cytosol)
   Genes: WP_066634358.1

long-chain fatty acid activation
1. acyl-coenzyme A ligase (rxn09449_c0), EC 6.2.1.3
   ocdca + ATP + CoA -> strcoa + PPi + AMP + H+  (cytosol)
   Genes: WP_066637691.1
2. acyl-coenzyme A ligase (rxn05736_c0), EC 6.2.1.3
   Myristic acid + ATP + CoA -> Myristoyl-CoA + PPi + AMP + H+  (cytosol)
   Genes: WP_066637691.1

Glycerolipid metabolism
1. Glycerol:NAD+ oxidoreductase (rxn00763_c0), EC 1.1.1.-, 1.1.1.1, 1.1.1.21
   Glycerol + NAD <-> NADH + H+ + D-Glyceraldehyde  (cytosol)
   Genes: WP_066636639.1 or WP_066635571.1 or WP_066636640.1
2. ATP:glycerol 3-phosphotransferase (rxn00615_c0), EC 2.7.1.30
   ATP + Glycerol -> ADP + H+ + Glycerol-3-phosphate  (cytosol)

Lipopolysaccharide biosynthesis
1. (R)-3-Hydroxytetradecanoly-[acyl-carrier-protein]:UDP-N-acetyl-glucosamine 3-O-(3-hydroxytetradecanoyl)transferase (rxn06729_c0), EC 2.3.1.129
   UDP-N-acetylglucosamine + H+ + HMA -> UDP-3-O-(beta-hydroxymyristoyl)-N-acetylglucosamine + ACP  (cytosol)
   Genes: WP_066639349.1

9-decynoate biosynthesis
1. acyl-[acyl-carrier-protein] synthetase  (n-C10:0) (rxn08021_c0), EC 6.2.1.20
   Decanoate + ATP + ACP -> PPi + AMP + H+ + Decanoyl-ACP  (cytosol)
   Genes: WP_066639349.1

sedoheptulose bisphosphate bypass
1. ATP:Sedoheptulose 7-phosphate 1-phosphotransferase (rxn01343_c0), EC 2.7.1.11
   ATP + Sedoheptulose7-phosphate -> ADP + H+ + Sedoheptulose 1,7-bisphosphate  (cytosol)
   Genes: WP_066637040.1 or WP_066635644.1

thiamine diphosphate biosynthesis I (E. coli)
1. thiamin phosphate synthase (rxn23043_c0), EC 2.5.1.3
   (2R,5Z)-4-methyl-5-[2-(phosphonatooxy)ethylidene]-2,5-dihydro-1,3-thiazole-2-carboxylate + 2 H+ + 4-Amino-2-methyl-5-diphosphomethylpyrimidine -> CO2 + PPi + Thiamine phosphate  (cytosol)
   Genes: WP_238455614.1

bis(guanylyl molybdenum cofactor) biosynthesis
1. rxn41683_c0
   H+ + Molybdopterin + Mo-molybdopterin <-> H2O + bis(molybdenum cofactor)  (cytosol)
   Genes: WP_066637665.1
2. rxn44539_c0, EC 2.7.7.77
   bis(molybdenum cofactor) + 2 GTP <-> bis(guanylyl molybdopterin) cofactor + 2 PPi  (cytosol)
   Genes: WP_066637665.1

cytidylyl molybdenum cofactor biosynthesis
1. molybdenum cofactor cytidylyltransferase (rxn26361_c0), EC 2.7.7.76
   CTP + Mo-molybdopterin <-> MCD + PPi  (cytosol)
   Genes: WP_066633467.1

prenylated FMNH2 biosynthesis
1. rxn46694_c0, EC 2.5.1.129
   FMNH2 + DMAP <-> 3,3,4,5-tetramethyl-7-[(2S,3S,4R)-2,3,4-trihydroxy-5-(phosphonatooxy)pentyl]-2,3-dihydro-1H,7H-naphtho[1,8-fg]pteridine-9,11(8H,10H)-dione + Phosphate  (cytosol)
   Genes: WP_066636543.1

biotin biosynthesis II
1. L-lysine:8-amino-7-oxononanoate aminotransferase (rxn40439_c0), EC 2.6.1.105
   L-Lysine + 8-Amino-7-oxononanoate <-> Allysine + 7-8-Diaminononanoate  (cytosol)
   Genes: WP_066635121.1

guanylyl molybdenum cofactor biosynthesis
1. MobA (rxn26021_c0), EC 2.7.7.77
   GTP + Mo-molybdopterin <-> MGD + PPi  (cytosol)
   Genes: WP_066637665.1

reductive acetyl coenzyme A pathway I (homoacetogenic bacteria)
1. acetyl-CoA:corrinoid protein O-acetyltransferase (rxn19033_c0), EC 2.3.1.169
   Corrinoid-Fe-S-proteins + Acetyl-CoA <-> CH3-Co(III)FeSP + CoA + CO  (cytosol)
   Genes: WP_066635917.1 or WP_066638214.1
2. rxn40505_c0, EC 1.2.7.4
   2 Oxidized-ferredoxins + H2O + CO <-> 2 Reduced-ferredoxins + CO2 + 3 H+  (cytosol)
   Genes: WP_066635919.1 or WP_066638216.1 or WP_066639808.1

pyruvate fermentation to acetate and lactate I
1. pyruvate:NAD+ 2-oxidoreductase (CoA-acetylating) (rxn00154_c0), EC 1.2.1.-, 1.2.1.M10, 1.2.4.1
   NAD + CoA + Pyruvate -> NADH + CO2 + Acetyl-CoA  (cytosol)
   Genes: WP_066636850.1 or WP_082789117.1

S-methyl-5'-thioadenosine degradation III
1. S-methyl-5'-thioadenosine amidohydrolase (rxn16503_c0), EC 3.5.4.31
   H2O + H+ + 5-Methylthioadenosine -> 5'-Deoxy-5'-methylthioinosine + NH3  (cytosol)
   Genes: WP_066639376.1 or WP_066639376.1

bis(tungstenpterin) cofactor biosynthesis
1. tungstate transport via ABC system (periplasm) (rxn09333_c0), EC 7.3.2.g
   tungstate [extracellular space] + H2O [cytosol] + ATP [cytosol] -> tungstate [cytosol] + ADP [cytosol] + Phosphate [cytosol] + H+ [cytosol]
   Genes: WP_066638857.1 or WP_082789057.1 or WP_066633493.1 or WP_066638854.1

methylerythritol phosphate pathway I
1. rxn43581_c0, EC 1.17.7.3
   Oxidized-flavodoxins + H2O + 1-Hydroxy-2-methyl-2-butenyl 4-diphosphate <-> Reduced-flavodoxins + 2 H+ + 2-C-methyl-D-erythritol2-4-cyclodiphosphate  (cytosol)
   Genes: WP_066635278.1

UDP-N-acetyl-beta-L-fucosamine biosynthesis
1. UDP-2-acetamido-2,6-dideoxy-beta-L-talose 2-epimerase (rxn40418_c0), EC 5.1.3.28
   UDP-2-acetamido-2,6-dideoxy-beta-L-talose <-> UDP-2-acetamido-2,6-dideoxy-L-galactose(2-)  (cytosol)
   Genes: WP_066633851.1

superpathway of menaquinol-8 biosynthesis II
1. RXN-10622 (rxn20984_c0)
   1,4-Dihydroxy-6-naphthoate + UNKNOWN -> Cyclic de-hypoxanthine futalosine  (cytosol)
   Genes: WP_066638795.1

methanogenesis from methanol
1. methanol-corrinoid protein Co-methyltransferase (rxn24606_c0), EC 2.1.1.90
   Methanol + Co(I)FeSP + H+ -> METHYL-MTAC + H2O  (cytosol)
   Genes: WP_066638712.1

lipoate biosynthesis and incorporation III (Bacillus)
1. octanoyl:GcvH transferase (rxn23336_c0), EC 2.3.1.181
   Gcv-H + Octanoyl-ACP <-> N(6)-octanoyl-L-lysine residue + H+ + ACP  (cytosol)
   Genes: WP_066636852.1

glycogen degradation I
1. maltodextrin phosphorylase (rxn26127_c0), EC 2.4.1.1
   Phosphate + Maltotetraose -> Amylotriose + Glucose-1-phosphate  (cytosol)
   Genes: WP_066639706.1 or WP_066637850.1

Tryptophan metabolism
1. rxn02989 (rxn02989_c0)
   2-Amino-3-carboxymuconate semialdehyde -> H2O + Quinolinate  (cytosol)

L-lysine degradation VII
1. RXN-8243 (rxn24718_c0)
   H2O2 + 2-Oxo-6-aminocaproate -> H2O + CO2 + 5-Aminopentanoate  (cytosol)

Carbon fixation pathways in prokaryotes
1. Succinate:(acceptor) oxidoreductase (rxn00288_c0), EC 1.3.99.1
   Fumarate + FADH2 -> FAD + Succinate + H+  (cytosol)

pyridoxal 5'-phosphate biosynthesis II
1. pyridoxal 5'-phosphate synthase (glutamine hydrolyzing) (rxn21635_c0), EC 4.3.3.6
   L-Glutamine + ribose-5-phosphate + Glyceraldehyde3-phosphate -> 3 H2O + Phosphate + Pyridoxal phosphate + L-Glutamate + H+  (cytosol)

mixed acid fermentation
1. phosphate:oxaloacetate carboxy-lyase (phosphorylating) (rxn20508_c0), EC 4.1.1.31
   Phosphate + Oxaloacetate -> Phosphoenolpyruvate + H2CO3  (cytosol)